A KEGG organism pathway
Organism: Caldicellulosiruptor changbaiensis (Prokaryotes > Bacteria > other Bacillota > Caldicellulosiruptor)
Derived from the reference map by orthology, which does not show that the pathway is active here.

Reaction sequence 1 (genes listed for only part of it):
Step 1: IMP => Xanthosine 5'-phosphate. IMP + NAD+ + H2O <=> Xanthosine 5'-phosphate + NADH + H+ (R01130, EC 1.1.1.205). Catalysed by IMP dehydrogenase: guaB (ELD05_07760).
Step 2: Xanthosine 5'-phosphate => GMP. ATP + Xanthosine 5'-phosphate + Ammonia <=> AMP + Diphosphate + GMP (R01230, EC 6.3.5.2). Catalysed by GMP synthase (glutamine-hydrolysing): ELD05_06260. Alternatively: ATP + Xanthosine 5'-phosphate + L-Glutamine + H2O <=> AMP + Diphosphate + GMP + L-Glutamate (R01231, EC 6.3.5.2). Catalysed by GMP synthase (glutamine-hydrolysing): ELD05_06260.
Step 3: GMP <=> GDP. ATP + GMP <=> ADP + GDP (R00332, EC 2.7.4.8). Catalysed by guanylate kinase: ELD05_05720.
Step 4: GDP <=> GTP. Reaction R00330. No gene is listed for this step.

Reaction sequence 2 (genes listed for only part of it):
Step 1: IMP => N6-(1,2-Dicarboxyethyl)-AMP. GTP + IMP + L-Aspartate <=> GDP + Orthophosphate + N6-(1,2-Dicarboxyethyl)-AMP (R01135, EC 6.3.4.4). Catalysed by adenylosuccinate synthase: ELD05_13660.
Step 2: N6-(1,2-Dicarboxyethyl)-AMP => AMP. N6-(1,2-Dicarboxyethyl)-AMP <=> Fumarate + AMP (R01083, EC 4.3.2.2). Catalysed by adenylosuccinate lyase: ELD05_08540.
Step 3: AMP <=> ADP. ATP + AMP <=> 2 ADP (R00127, EC 2.7.4.3). Catalysed by adenylate kinase: ELD05_04755.
Step 4: ADP <=> ATP. Reaction R00331. No gene is listed for this step.

Reaction sequence 3 (genes listed for only part of it):
Step 1: UMP <=> UDP. ATP + UMP <=> ADP + UDP (R00158, EC 2.7.4.22). Catalysed by uridylate kinase: ELD05_09270.
Step 2: UDP <=> UTP. Reaction R00156. No gene is listed for this step.
Step 3: UTP => CTP. ATP + UTP + Ammonia <=> ADP + Orthophosphate + CTP (R00571, EC 6.3.4.2). Catalysed by CTP synthase: ELD05_13465. Alternatively: ATP + UTP + L-Glutamine + H2O <=> ADP + Orthophosphate + CTP + L-Glutamate (R00573, EC 6.3.4.2). Catalysed by CTP synthase: ELD05_13465.
Step 4: CTP <=> CDP. Reaction R00570. No gene is listed for this step.

Reaction sequence 4 (genes listed for only part of it):
Step 1: UDP <=> dUDP. Reaction R02018. No gene is listed for this step.
Step 2: dUDP <=> dUTP. Reaction R02331. No gene is listed for this step.
Step 3: dUTP => dUMP. dUTP + H2O <=> dUMP + Diphosphate (R02100, EC 3.6.1.23). Catalysed by dUTP diphosphatase: ELD05_06335.
Step 4: dUMP => dTMP. 5,10-Methylenetetrahydrofolate + dUMP + NADPH + H+ <=> Tetrahydrofolate + dTMP + NADP+ (R06613, EC 2.1.1.148). Catalysed by thymidylate synthase (FAD): ELD05_03945.
Step 5: dTMP => dTDP. ATP + dTMP <=> ADP + dTDP (R02094, EC 2.7.4.9). Catalysed by dTMP kinase: ELD05_11175.
Step 6: dTDP <=> dTTP. Reaction R02093. No gene is listed for this step.

Further reactions:
Adenosine => Inosine. Adenosine + H2O <=> Inosine + Ammonia (R01560, EC 3.5.4.4). Catalysed by purine-nucleoside/S-methyl-5'-thioadenosine phosphorylase / adenosine deaminase: pgeF (ELD05_05975).
Inosine <=> Hypoxanthine. Inosine + Orthophosphate <=> Hypoxanthine + alpha-D-Ribose 1-phosphate (R01863, EC 2.4.2.1). Catalysed by purine-nucleoside phosphorylase: ELD05_09060; purine-nucleoside/S-methyl-5'-thioadenosine phosphorylase / adenosine deaminase: pgeF.
Guanosine <=> Guanine. Guanosine + Orthophosphate <=> Guanine + alpha-D-Ribose 1-phosphate (R02147, EC 2.4.2.1). Catalysed by purine-nucleoside phosphorylase: ELD05_09060; purine-nucleoside/S-methyl-5'-thioadenosine phosphorylase / adenosine deaminase: pgeF.
Adenine <=> AMP. AMP + Diphosphate <=> Adenine + 5-Phospho-alpha-D-ribose 1-diphosphate (R00190, EC 2.4.2.7). Catalysed by adenine phosphoribosyltransferase: ELD05_09890.
Hypoxanthine => IMP. IMP + Diphosphate <=> Hypoxanthine + 5-Phospho-alpha-D-ribose 1-diphosphate (R01132, EC 2.4.2.8). Catalysed by hypoxanthine phosphoribosyltransferase: hpt (ELD05_03010).
dGTP => Deoxyguanosine. dGTP + H2O <=> Deoxyguanosine + Triphosphate (R01856, EC 3.1.5.1). Catalysed by dGTPase: ELD05_10515.
Deoxyguanosine <=> Guanine. Deoxyguanosine + Orthophosphate <=> Guanine + 2-Deoxy-D-ribose 1-phosphate (R01969, EC 2.4.2.1). Catalysed by purine-nucleoside phosphorylase: ELD05_09060.
Guanine => GMP. GMP + Diphosphate <=> Guanine + 5-Phospho-alpha-D-ribose 1-diphosphate (R01229, EC 2.4.2.8). Catalysed by hypoxanthine phosphoribosyltransferase: hpt.
dGMP <=> dGDP. ATP + dGMP <=> ADP + dGDP (R02090, EC 2.7.4.8). Catalysed by guanylate kinase: ELD05_05720.
Uracil => UMP. UMP + Diphosphate <=> Uracil + 5-Phospho-alpha-D-ribose 1-diphosphate (R00966, EC 2.4.2.9). Catalysed by uracil phosphoribosyltransferase: ELD05_02970; pyrimidine operon attenuation protein / uracil phosphoribosyltransferase: pyrR (ELD05_06595).
Uridine => UMP. ATP + Uridine <=> ADP + UMP (R00964, EC 2.7.1.48). Catalysed by uridine kinase: ELD05_11085.
Uridine => UMP. GTP + Uridine <=> GDP + UMP (R00968, EC 2.7.1.48). Catalysed by uridine kinase: ELD05_11085.
Uridine <=> Uracil. Uridine + Orthophosphate <=> Uracil + alpha-D-Ribose 1-phosphate (R01876, EC 2.4.2.2). Catalysed by pyrimidine-nucleoside phosphorylase: ELD05_09075.
Cytidine => CMP. ATP + Cytidine <=> ADP + CMP (R00513, EC 2.7.1.48). Catalysed by uridine kinase: ELD05_11085.
CMP <=> CDP. ATP + CMP <=> ADP + CDP (R00512, EC 2.7.4.25). Catalysed by CMP/dCMP kinase: ELD05_06850.
Cytidine => CMP. GTP + Cytidine <=> GDP + CMP (R00517, EC 2.7.1.48). Catalysed by uridine kinase: ELD05_11085.
Cytidine => Uridine. Cytidine + H2O <=> Uridine + Ammonia (R01878, EC 3.5.4.5). Catalysed by cytidine deaminase: cdd (ELD05_09085).
Cytidine <=> Cytosine. Cytidine + Orthophosphate <=> Cytosine + alpha-D-Ribose 1-phosphate (R02296, EC 2.4.2.2). Catalysed by pyrimidine-nucleoside phosphorylase: ELD05_09075.
dCMP => dUMP. dCMP + H2O <=> dUMP + Ammonia (R01663, EC 3.5.4.12). Catalysed by dCMP deaminase: ELD05_02975.
dUMP => dUDP. ATP + dUMP <=> ADP + dUDP (R02098, EC 2.7.4.9). Catalysed by dTMP kinase: ELD05_11175.
dCMP <=> dCDP. ATP + dCMP <=> ADP + dCDP (R01665, EC 2.7.4.25). Catalysed by CMP/dCMP kinase: ELD05_06850.
Deoxycytidine => Deoxyuridine. Deoxycytidine + H2O <=> Deoxyuridine + Ammonia (R02485, EC 3.5.4.5). Catalysed by cytidine deaminase: cdd.
Thymidine <=> Thymine. Thymidine + Orthophosphate <=> Thymine + 2-Deoxy-D-ribose 1-phosphate (R01570, EC 2.4.2.2). Catalysed by pyrimidine-nucleoside phosphorylase: ELD05_09075.
dTTP => dTMP. dTTP + H2O <=> dTMP + Diphosphate (R11323, EC 3.6.1.9, 3.6.1.-). Catalysed by nucleoside triphosphate diphosphatase: ELD05_03030; nucleoside triphosphate pyrophosphatase: ELD05_06975.
Adenosine <=> Adenine. Adenosine + Orthophosphate <=> Adenine + alpha-D-Ribose 1-phosphate (R01561, EC 2.4.2.1). Catalysed by purine-nucleoside phosphorylase: ELD05_09060; purine-nucleoside/S-methyl-5'-thioadenosine phosphorylase / adenosine deaminase: pgeF.
Xanthine => Xanthosine 5'-phosphate. Xanthosine 5'-phosphate + Diphosphate <=> Xanthine + 5-Phospho-alpha-D-ribose 1-diphosphate (R02142, EC 2.4.2.8). Catalysed by hypoxanthine phosphoribosyltransferase: hpt.
Xanthosine <=> Xanthine. Xanthosine + Orthophosphate <=> Xanthine + alpha-D-Ribose 1-phosphate (R02297, EC 2.4.2.1). Catalysed by purine-nucleoside phosphorylase: ELD05_09060.
ATP => AMP. ATP + H2O <=> AMP + Diphosphate (R00087, EC 3.6.1.9). Catalysed by nucleoside triphosphate diphosphatase: ELD05_03030.
ATP => dATP. ATP + Formate <=> dATP + CO2 + H2O (R11634, EC 1.1.98.6). Catalysed by ribonucleoside-triphosphate reductase (formate): ELD05_10995.
GTP => GMP. GTP + H2O <=> GMP + Diphosphate (R00426, EC 3.6.1.9). Catalysed by nucleoside triphosphate diphosphatase: ELD05_03030.
GTP => dGTP. GTP + Formate <=> dGTP + CO2 + H2O (R11633, EC 1.1.98.6). Catalysed by ribonucleoside-triphosphate reductase (formate): ELD05_10995.
UTP => UMP. UTP + H2O <=> UMP + Diphosphate (R00662, EC 3.6.1.9, 3.6.1.-). Catalysed by nucleoside triphosphate diphosphatase: ELD05_03030; nucleoside triphosphate pyrophosphatase: ELD05_06975.
UTP => dUTP. UTP + Formate <=> dUTP + CO2 + H2O (R11635, EC 1.1.98.6). Catalysed by ribonucleoside-triphosphate reductase (formate): ELD05_10995.
CTP => CMP. CTP + H2O <=> CMP + Diphosphate (R00515, EC 3.6.1.9, 3.6.1.-). Catalysed by nucleoside triphosphate diphosphatase: ELD05_03030; nucleoside triphosphate pyrophosphatase: ELD05_06975.
CTP => dCTP. CTP + Formate <=> dCTP + CO2 + H2O (R11636, EC 1.1.98.6). Catalysed by ribonucleoside-triphosphate reductase (formate): ELD05_10995.
XTP => Xanthosine 5'-phosphate. XTP + H2O <=> Xanthosine 5'-phosphate + Diphosphate (R02720, EC 3.6.1.66). Catalysed by XTP/dITP diphosphohydrolase: ELD05_09970.
dITP => 2'-Deoxyinosine 5'-phosphate. dITP + H2O <=> 2'-Deoxyinosine 5'-phosphate + Diphosphate (R03531, EC 3.6.1.66). Catalysed by XTP/dITP diphosphohydrolase: ELD05_09970.
Deoxyinosine <=> Hypoxanthine. Deoxyinosine + Orthophosphate <=> Hypoxanthine + 2-Deoxy-D-ribose 1-phosphate (R02748, EC 2.4.2.1). Catalysed by purine-nucleoside phosphorylase: ELD05_09060.
dAMP <=> dADP. ATP + dAMP <=> ADP + dADP (R01547, EC 2.7.4.3). Catalysed by adenylate kinase: ELD05_04755.
Deoxyadenosine <=> Adenine. Deoxyadenosine + Orthophosphate <=> Adenine + 2-Deoxy-D-ribose 1-phosphate (R02557, EC 2.4.2.1). Catalysed by purine-nucleoside phosphorylase: ELD05_09060.

This pathway is Nucleotide metabolism - Caldicellulosiruptor changbaiensis.
KEGG pathway ccha01232
Class: Pathway map
